Aminobenzoate degradation in Lactiplantibacillus plantarum
Subsystem of Lactobacillus plantarum strain RI-146 (Tjmoutinho/Lactobacillus), a genome-scale metabolic model of Lactiplantibacillus plantarum. It holds 3 reactions and 2 genes.
The model file names no subsystems; reactions are grouped by the subsystem or pathway that their identifiers have in BiGG, VMH, KEGG or MetaCyc, so a group may be only a fragment of its pathway.

reaction | equation | compartment | EC | gene rule | PMID
Acylamide aminohydrolase | H2O + Benzamide → NH3 + Benzoate | cytosol | 3.5.1.4 | 1590_._378_._peg_._3180 | -
rxn03721 | H2O + DNTP ⇌ H+ + PNP + DETP | cytosol | 3.1.8.1 | 1590_._378_._peg_._1189 | -
rxn03837 | H2O + Paraoxon ⇌ H+ + PNP + Diethylphosphoric acid | cytosol | 3.1.8.1 | 1590_._378_._peg_._1189 | -